One subsystem of AGORA 1.03 Bacteroides coprocola M16, DSM 17136, a genome-scale metabolic model of Bacteroides coprocola M16, DSM 17136: 121 reactions and 14 genes.

- 1-acyl-sn-glycerol 3-phosphate(2-) + Dodecanoyl-ACP (n-C12:0ACP) => acyl carrier protein + 1,2-didodecanoyl-sn-glycerol 3-phosphate in the cytosol. 1-tetradecanoyl-sn-glycerol 3-phosphate O-acyltransferase (n-C12:0) (EC 2.3.1.51), encoded by 470145.6.peg.934.
- 2-methylbutanoyl-CoA(4-) + acyl carrier protein <=> 2-methylbutanoyl-ACP,2-methylbutyryl-ACP + CoA in the cytosol. 2-methylbutanoyl-CoA[acyl-carrier-protein] transferase, encoded by 470145.6.peg.1456.
- 14-methyl-hexa-decanoyl-ACP + CoA <=> acyl carrier protein + fa12coa,Anteiso-C17:0 CoA Anteisoheptadecanoyl-CoA in the cytosol. 14-methyl-hexa-decanoyl-ACP[acyl-carrier-protein] transferase, encoded by 470145.6.peg.1456.
- 12-methyl-tetra-decanoyl-ACP + CoA <=> acyl carrier protein + fa4coa,Anteiso-C15:0 CoA Anteisopentadecanoyl-CoA in the cytosol. 12-methyl-tetra-decanoyl-ACP[acyl-carrier-protein] transferase, encoded by 470145.6.peg.1456.
- acyl carrier protein + isobutyryl-CoA(4-) <=> 2-methylpropionyl-ACP,isobutyryl-ACP + CoA in the cytosol. 2-methylpropionyl-CoA[acyl-carrier-protein] transferase, encoded by 470145.6.peg.1456.
- 14-methyl-pentadecanoyl-ACP + CoA <=> acyl carrier protein + fa6coa,Iso-C16:0 CoA Isohexadecanoyl-CoA in the cytosol. 14-methyl-pentadecanoyl-ACP[acyl-carrier-protein] transferase, encoded by 470145.6.peg.1456.
- 15-methyl-hexa-decanoyl-ACP + CoA <=> acyl carrier protein + fa11coa, Iso-C17:0 CoA Isoheptadecanoyl-CoA in the cytosol. 15-methyl-hexa-decanoyl-ACP[acyl-carrier-protein] transferase, encoded by 470145.6.peg.1456.
- 13-methyl-tetra-decanoyl-ACP + CoA <=> acyl carrier protein + fa3coa,Iso-C15:0 CoA Isopentadecanoyl-CoA in the cytosol. 13-methyl-tetra-decanoyl-ACP[acyl-carrier-protein] transferase, encoded by 470145.6.peg.1456.
- 12-methyl-tridecanoyl-ACP + CoA <=> acyl carrier protein + fa1coa,Iso-C14:0 CoA Isotetradecanoyl-CoA in the cytosol. 12-methyl-tridecanoyl-ACP[acyl-carrier-protein] transferase, encoded by 470145.6.peg.1456.
- acyl carrier protein + Isovaleryl-CoA <=> 3-methylbutanoyl-ACP,isovaleryl-ACP + CoA in the cytosol. 3-methylbutanoyl-CoA[acyl-carrier-protein] transferase, encoded by 470145.6.peg.1456.
- CoA + Palmitoyl-ACP (n-C16:0ACP) <=> acyl carrier protein + Palmitoyl-CoA (n-C16:0CoA) in the cytosol. hexadecanoyl-ACP[acyl-carrier-protein] transferase, encoded by 470145.6.peg.1456.
- CoA + Octadecanoyl-ACP (n-C18:0ACP) <=> acyl carrier protein + Stearoyl-CoA (n-C18:0CoA) in the cytosol. stearyl-ACP[acyl-carrier-protein] transferase, encoded by 470145.6.peg.1456.
- CoA + Myristoyl-ACP (n-C14:0ACP) <=> acyl carrier protein + Tetradecanoyl-CoA (n-C14:0CoA) in the cytosol. tetradecanoyl-ACP[acyl-carrier-protein] transferase, encoded by 470145.6.peg.1456.
- 1-tetradecanoyl-sn-glycerol 3-phosphate + Tetradecanoyl-CoA (n-C14:0CoA) => CoA + 1,2-ditetradecanoyl-sn-glycerol 3-phosphate in the cytosol. myristoyl-1-acylglycerol-3-phosphate O-acyltransferase, encoded by 470145.6.peg.934.
- CTP + H+ + 1,2-ditetradecanoyl-sn-glycerol 3-phosphate => CDP-1,2-ditetradecanoylglycerol + Diphosphate in the cytosol. CDP-diacylglycerol synthetase (n-C14:0) (EC 2.7.7.41), encoded by 470145.6.peg.3504.
- CDP-1,2-ditetradecanoylglycerol + Glycerol 3-phosphate => CMP + H+ + Phosphatidylglycerophosphate (ditetradecanoyl, n-C14:0) in the cytosol. Phosphatidylglycerol synthase (n-C14:0), encoded by 470145.6.peg.1392.
- H2O + Phosphatidylglycerophosphate (ditetradecanoyl, n-C14:0) => Phosphatidylglycerol (ditetradecanoyl, n-C14:0) + phosphate in the cytosol. phosphatidylglycerol phosphate phosphatase (n-C14:0), encoded by 470145.6.peg.1391.
- 2 Phosphatidylglycerol (ditetradecanoyl, n-C14:0) <=> cardiolipin (tetratetradecanoyl, n-C14:0) + Glycerol in the cytosol. myristoyl-cardiolipin synthase, encoded by 470145.6.peg.1787 or 470145.6.peg.232.
- 2 Phosphatidylglycerol (dihexadecanoyl, n-C16:0) <=> cardiolipin (tetrahexadecanoyl, n-C16:0) + Glycerol in the cytosol. palmitoyl-cardiolipin synthase, encoded by 470145.6.peg.1787 or 470145.6.peg.232.
- 2 Phosphatidylglycerol (dioctadecanoyl, n-C18:0) <=> cardiolipin (tetraoctadecanoyl, n-C18:0) + Glycerol in the cytosol. stearoyl-cardiolipin synthase, encoded by 470145.6.peg.1787 or 470145.6.peg.232.
- 2 Phosphatidylglycerol (12-methyl-tetradecanoyl, anteiso-C15) <=> cardiolipin (12-methyl-tetradecanoyl, anteiso-C15) + Glycerol in the cytosol. anteisopentadecanoyl-cardiolipin synthase, encoded by 470145.6.peg.1787 or 470145.6.peg.232.
- 2 Phosphatidylglycerol (14-methyl-hexadecanoyl, anteiso-C17) <=> cardiolipin (14-methyl-hexadecanoyl, anteiso-C17) + Glycerol in the cytosol. anteisoheptadecanoyl-cardiolipin synthase, encoded by 470145.6.peg.1787 or 470145.6.peg.232.
- 2 Phosphatidylglycerol (12-methyltridecanoyl, iso-C14) <=> cardiolipin (12-methyl-tridecanoyl, iso-C14) + Glycerol in the cytosol. isotetradecanoyl-cardiolipin synthase, encoded by 470145.6.peg.1787 or 470145.6.peg.232.
- 2 Phosphatidylglycerol (13-methyltetradecanoyl, iso-C15) <=> cardiolipin (13-methyl-tetradecanoyl, iso-C15) + Glycerol in the cytosol. isopentadecanoyl-cardiolipin synthase, encoded by 470145.6.peg.1787 or 470145.6.peg.232.
- 2 Phosphatidylglycerol (14-methylpentadecanoyl, iso-C16) <=> cardiolipin (14-methyl-pentadecanoyl, iso-C16) + Glycerol in the cytosol. isohexadecanoyl-cardiolipin synthase, encoded by 470145.6.peg.1787 or 470145.6.peg.232.
- 2 Phosphatidylglycerol (15-methyl-hexadecanoyl, iso-C17) <=> cardiolipin (15-methyl-hexadecanoyl, iso-C17) + Glycerol in the cytosol. isoheptadecanoyl-cardiolipin synthase, encoded by 470145.6.peg.1787 or 470145.6.peg.232.
- CDP-1,2-ditetradecanoylglycerol + L-serine => CMP + H+ + phosphatidylserine (ditetradecanoyl, n-C14:0) in the cytosol. Phosphatidylserine syntase (n-C14:0), encoded by 470145.6.peg.2758.
- H+ + phosphatidylserine (ditetradecanoyl, n-C14:0) => CO2 + phosphatidylethanolamine (ditetradecanoyl, n-C14:0) in the cytosol. Phosphatidylserine decarboxylase (n-C14:0), encoded by 470145.6.peg.2759.
- 1-octadecanoyl-sn-glycerol 3-phosphate + Stearoyl-CoA (n-C18:0CoA) => CoA + 1,2-dioctadecanoyl-sn-glycerol 3-phosphate in the cytosol. stearoyl-1-acylglycerol-3-phosphate O-acyltransferase, encoded by 470145.6.peg.934.
- CTP + H+ + 1,2-dioctadecanoyl-sn-glycerol 3-phosphate => CDP-1,2-dioctadecanoylglycerol + Diphosphate in the cytosol. CDP-diacylglycerol synthetase (n-C18:0) (EC 2.7.7.41), encoded by 470145.6.peg.3504.
- CDP-1,2-dioctadecanoylglycerol + Glycerol 3-phosphate => CMP + H+ + Phosphatidylglycerophosphate (dioctadecanoyl, n-C18:0) in the cytosol. Phosphatidylglycerol synthase (n-C18:0) (EC 2.7.8.5), encoded by 470145.6.peg.1392.
- H2O + Phosphatidylglycerophosphate (dioctadecanoyl, n-C18:0) => Phosphatidylglycerol (dioctadecanoyl, n-C18:0) + phosphate in the cytosol. phosphatidylglycerol phosphate phosphatase (n-C18:0) (EC 3.1.3.27), encoded by 470145.6.peg.1391.
- CDP-1,2-dioctadecanoylglycerol + L-serine => CMP + H+ + phosphatidylserine (dioctadecanoyl, n-C18:0) in the cytosol. Phosphatidylserine syntase (n-C18:0) (EC 2.7.8.8), encoded by 470145.6.peg.2758.
- H+ + phosphatidylserine (dioctadecanoyl, n-C18:0) => CO2 + phosphatidylethanolamine (dioctadecanoyl, n-C18:0) in the cytosol. Phosphatidylserine decarboxylase (n-C18:0) (EC 4.1.1.65), encoded by 470145.6.peg.2759.
- 1-hexadecanoyl-sn-glycerol 3-phosphate + Palmitoyl-CoA (n-C16:0CoA) => CoA + 1,2-dihexadecanoyl-sn-glycerol 3-phosphate in the cytosol. palmitoyl-1-acylglycerol-3-phosphate O-acyltransferase, encoded by 470145.6.peg.934.
- CTP + H+ + 1,2-dihexadecanoyl-sn-glycerol 3-phosphate => CDP-1,2-dihexadecanoylglycerol + Diphosphate in the cytosol. CDP-diacylglycerol synthetase (n-C16:0) (EC 2.7.7.41), encoded by 470145.6.peg.3504.
- CDP-1,2-dihexadecanoylglycerol + Glycerol 3-phosphate => CMP + H+ + Phosphatidylglycerophosphate (dihexadecanoyl, n-C16:0) in the cytosol. Phosphatidylglycerol synthase (n-C16:0) (EC 2.7.8.5), encoded by 470145.6.peg.1392.
- H2O + Phosphatidylglycerophosphate (dihexadecanoyl, n-C16:0) => Phosphatidylglycerol (dihexadecanoyl, n-C16:0) + phosphate in the cytosol. phosphatidylglycerol phosphate phosphatase (n-C16:0) (EC 3.1.3.27), encoded by 470145.6.peg.1391.
- CDP-1,2-dihexadecanoylglycerol + L-serine => CMP + H+ + phosphatidylserine (dihexadecanoyl, n-C16:0) in the cytosol. Phosphatidylserine syntase (n-C16:0) (EC 2.7.8.8), encoded by 470145.6.peg.2758.
- H+ + phosphatidylserine (dihexadecanoyl, n-C16:0) => CO2 + phosphatidylethanolamine (dihexadecanoyl, n-C16:0) in the cytosol. Phosphatidylserine decarboxylase (n-C16:0) (EC 4.1.1.65), encoded by 470145.6.peg.2759.
- 1-isotetradecanoyl-sn-glycerol 3-phosphate (12-methyl-tridecanoyl, iso-C14) + fa1coa,Iso-C14:0 CoA Isotetradecanoyl-CoA => CoA + H+ + 1,2-diisotetradecanoyl-sn-glycerol 3-phosphate (12-methyl-tridecanoyl, iso-C14) in the cytosol. isotetradecanoyl-1-acylglycerol-3-phosphate O-acyltransferase, encoded by 470145.6.peg.934.
- CTP + H+ + 1,2-diisotetradecanoyl-sn-glycerol 3-phosphate (12-methyl-tridecanoyl, iso-C14) => CDP-1,2-diisotetradecanoylglycerol (12-methyl-tridecanoyl, iso-C14) + Diphosphate in the cytosol. isotetradecanoyl-phosphatidate cytidylyltransferase, encoded by 470145.6.peg.3504.
- CDP-1,2-diisotetradecanoylglycerol (12-methyl-tridecanoyl, iso-C14) + Glycerol 3-phosphate => CMP + H+ + Phosphatidylglycerophosphate (12-methyltridecanoyl, iso-C14) in the cytosol. isotetradecanoyl-CDPdiacylglycerolsn-glycerol-3-phosphate 3-phosphatidyltransferase, encoded by 470145.6.peg.1392.
- H2O + Phosphatidylglycerophosphate (12-methyltridecanoyl, iso-C14) => Phosphatidylglycerol (12-methyltridecanoyl, iso-C14) + phosphate in the cytosol. isotetradecanoyl-Phosphatidylglycerophosphate phosphohydrolase, encoded by 470145.6.peg.1391.
- CDP-1,2-diisotetradecanoylglycerol (12-methyl-tridecanoyl, iso-C14) + L-serine => CMP + H+ + Phosphatidylserine (12-methyl-tridecanoyl, iso-C14) in the cytosol. isotetradecanoyl-CDPdiacylglycerol-serine O-phosphatidyltransferase, encoded by 470145.6.peg.2758.
- H+ + Phosphatidylserine (12-methyl-tridecanoyl, iso-C14) => CO2 + Phosphatidylethanolamine (12-methyl-tridecanoyl, iso-C14) in the cytosol. isotetradecanoyl-phosphatidylserine decarboxylase, encoded by 470145.6.peg.2759.
- 1-isopentadecanoyl-sn-glycerol 3-phosphate (13-methyl-tetradecanoyl, iso-C15) + fa3coa,Iso-C15:0 CoA Isopentadecanoyl-CoA => CoA + H+ + 1,2-diisopentadecanoyl-sn-glycerol 3-phosphate (13-methyl-tetradecanoyl, iso-C15) in the cytosol. isopentadecanoyl-1-acylglycerol-3-phosphate O-acyltransferase, encoded by 470145.6.peg.934.
- CTP + H+ + 1,2-diisopentadecanoyl-sn-glycerol 3-phosphate (13-methyl-tetradecanoyl, iso-C15) => CDP-1,2-diisopentadecanoylglycerol (13-methyl-tetradecanoyl, iso-C15) + Diphosphate in the cytosol. isopentadecanoyl-phosphatidate cytidylyltransferase, encoded by 470145.6.peg.3504.
- CDP-1,2-diisopentadecanoylglycerol (13-methyl-tetradecanoyl, iso-C15) + Glycerol 3-phosphate => CMP + H+ + Phosphatidylglycerophosphate (13-methyltetradecanoyl, iso-C15) in the cytosol. isopentadecanoyl-CDPdiacylglycerolsn-glycerol-3-phosphate 3-phosphatidyltransferase, encoded by 470145.6.peg.1392.
- H2O + Phosphatidylglycerophosphate (13-methyltetradecanoyl, iso-C15) => Phosphatidylglycerol (13-methyltetradecanoyl, iso-C15) + phosphate in the cytosol. isopentadecanoyl-Phosphatidylglycerophosphate phosphohydrolase, encoded by 470145.6.peg.1391.
- CDP-1,2-diisopentadecanoylglycerol (13-methyl-tetradecanoyl, iso-C15) + L-serine => CMP + H+ + Phosphatidylserine (13-methyl-tetradecanoyl, iso-C15) in the cytosol. isopentadecanoyl-CDPdiacylglycerol-serine O-phosphatidyltransferase, encoded by 470145.6.peg.2758.
- H+ + Phosphatidylserine (13-methyl-tetradecanoyl, iso-C15) => CO2 + Phosphatidylethanolamine (13-methyl-tetradecanoyl, iso-C15) in the cytosol. isopentadecanoyl-phosphatidylserine decarboxylase, encoded by 470145.6.peg.2759.
- 1-isoheptadecanoyl-sn-glycerol 3-phosphate (15-methyl-hexadecanoyl, iso-C17) + fa11coa, Iso-C17:0 CoA Isoheptadecanoyl-CoA => CoA + 1,2-diisoheptadecanoyl-sn-glycerol 3-phosphate (15-methyl-hexadecanoyl, iso-C17) in the cytosol. isoheptadecanoyl-1-acylglycerol-3-phosphate O-acyltransferase, encoded by 470145.6.peg.934.
- CTP + H+ + 1,2-diisoheptadecanoyl-sn-glycerol 3-phosphate (15-methyl-hexadecanoyl, iso-C17) => CDP-1,2-diisoheptadecanoylglycerol (15-methyl-hexadecanoyl, iso-C17) + Diphosphate in the cytosol. isoheptadecanoyl-phosphatidate cytidylyltransferase, encoded by 470145.6.peg.3504.
- CDP-1,2-diisoheptadecanoylglycerol (15-methyl-hexadecanoyl, iso-C17) + Glycerol 3-phosphate => CMP + H+ + Phosphatidylglycerophosphate (15-methyl-hexadecanoyl, iso-C17) in the cytosol. isoheptadecanoyl-CDPdiacylglycerolsn-glycerol-3-phosphate 3-phosphatidyltransferase, encoded by 470145.6.peg.1392.
- H2O + Phosphatidylglycerophosphate (15-methyl-hexadecanoyl, iso-C17) => Phosphatidylglycerol (15-methyl-hexadecanoyl, iso-C17) + phosphate in the cytosol. isoheptadecanoyl-Phosphatidylglycerophosphate phosphohydrolase, encoded by 470145.6.peg.1391.
- CDP-1,2-diisoheptadecanoylglycerol (15-methyl-hexadecanoyl, iso-C17) + L-serine => CMP + H+ + Phosphatidylserine (15-methyl-hexadecanoyl, iso-C17) in the cytosol. isoheptadecanoyl-CDPdiacylglycerol-serine O-phosphatidyltransferase, encoded by 470145.6.peg.2758.
- H+ + Phosphatidylserine (15-methyl-hexadecanoyl, iso-C17) => CO2 + Phosphatidylethanolamine (15-methyl-hexadecanoyl, iso-C17) in the cytosol. isoheptadecanoyl-phosphatidylserine decarboxylase, encoded by 470145.6.peg.2759.
- 1-isohexadecanoyl-sn-glycerol 3-phosphate (14-methyl-pentadecanoyl, iso-C16) + fa6coa,Iso-C16:0 CoA Isohexadecanoyl-CoA => CoA + H+ + 1,2-diisohexadecanoyl-sn-glycerol 3-phosphate (14-methyl-pentadecanoyl, iso-C16) in the cytosol. isohexadecanoyl-1-acylglycerol-3-phosphate O-acyltransferase, encoded by 470145.6.peg.934.
- CTP + H+ + 1,2-diisohexadecanoyl-sn-glycerol 3-phosphate (14-methyl-pentadecanoyl, iso-C16) => CDP-1,2-diisohexadecanoylglycerol (14-methyl-pentadecanoyl, iso-C16) + Diphosphate in the cytosol. isohexadecanoyl-phosphatidate cytidylyltransferase, encoded by 470145.6.peg.3504.
- CDP-1,2-diisohexadecanoylglycerol (14-methyl-pentadecanoyl, iso-C16) + Glycerol 3-phosphate => CMP + H+ + Phosphatidylglycerophosphate (14-methylpentadecanoyl, iso-C16) in the cytosol. isohexadecanoyl-CDPdiacylglycerolsn-glycerol-3-phosphate 3-phosphatidyltransferase, encoded by 470145.6.peg.1392.
- H2O + Phosphatidylglycerophosphate (14-methylpentadecanoyl, iso-C16) => Phosphatidylglycerol (14-methylpentadecanoyl, iso-C16) + phosphate in the cytosol. isohexadecanoyl-Phosphatidylglycerophosphate phosphohydrolase, encoded by 470145.6.peg.1391.
- CDP-1,2-diisohexadecanoylglycerol (14-methyl-pentadecanoyl, iso-C16) + L-serine => CMP + H+ + Phosphatidylserine (14-methyl-pentadecanoyl, iso-C16) in the cytosol. isohexadecanoyl-CDPdiacylglycerol-serine O-phosphatidyltransferase, encoded by 470145.6.peg.2758.
- H+ + Phosphatidylserine (14-methyl-pentadecanoyl, iso-C16) => CO2 + Phosphatidylethanolamine (14-methyl-pentadecanoyl, iso-C16) in the cytosol. isohexadecanoyl-phosphatidylserine decarboxylase, encoded by 470145.6.peg.2759.
- 1-anteisopentadecanoyl-sn-glycerol 3-phosphate (12-methyl-tetradecanoyl, anteiso-C15) + fa4coa,Anteiso-C15:0 CoA Anteisopentadecanoyl-CoA => CoA + H+ + 1,2-dianteisopentadecanoyl-sn-glycerol 3-phosphate (12-methyl-tetradecanoyl, anteiso-C15) in the cytosol. anteisopentadecanoyl-1-acylglycerol-3-phosphate O-acyltransferase, encoded by 470145.6.peg.934.
- CTP + H+ + 1,2-dianteisopentadecanoyl-sn-glycerol 3-phosphate (12-methyl-tetradecanoyl, anteiso-C15) => CDP-1,2-dianteisopentadecanoylglycerol (12-methyl-tetradecanoyl, anteiso-C15) + Diphosphate in the cytosol. anteisopentadecanoyl-phosphatidate cytidylyltransferase, encoded by 470145.6.peg.3504.
- CDP-1,2-dianteisopentadecanoylglycerol (12-methyl-tetradecanoyl, anteiso-C15) + Glycerol 3-phosphate => CMP + H+ + Phosphatidylglycerophosphate (12-methyl-tetradecanoyl, anteiso-C15) in the cytosol. anteisopentadecanoyl-CDPdiacylglycerolsn-glycerol-3-phosphate 3-phosphatidyltransferase, encoded by 470145.6.peg.1392.
- H2O + Phosphatidylglycerophosphate (12-methyl-tetradecanoyl, anteiso-C15) => Phosphatidylglycerol (12-methyl-tetradecanoyl, anteiso-C15) + phosphate in the cytosol. anteisopentadecanoyl-Phosphatidylglycerophosphate phosphohydrolase, encoded by 470145.6.peg.1391.
- CDP-1,2-dianteisopentadecanoylglycerol (12-methyl-tetradecanoyl, anteiso-C15) + L-serine => CMP + H+ + Phosphatidylserine (12-methyl-tetradecanoyl, anteiso-C15) in the cytosol. anteisopentadecanoyl-CDPdiacylglycerol-serine O-phosphatidyltransferase, encoded by 470145.6.peg.2758.
- H+ + Phosphatidylserine (12-methyl-tetradecanoyl, anteiso-C15) => CO2 + Phosphatidylethanolamine (12-methyl-tetradecanoyl, anteiso-C15) in the cytosol. anteisopentadecanoyl-phosphatidylserine decarboxylase, encoded by 470145.6.peg.2759.
- 1-anteisoheptadecanoyl-sn-glycerol 3-phosphate (14-methyl-hexadecanoyl, anteiso-C17) + fa12coa,Anteiso-C17:0 CoA Anteisoheptadecanoyl-CoA => CoA + 1,2-dianteisoheptadecanoyl-sn-glycerol 3-phosphate (14-methyl-hexadecanoyl, anteiso-C17) in the cytosol. anteisoheptadecanoyl-1-acylglycerol-3-phosphate O-acyltransferase, encoded by 470145.6.peg.934.
- CTP + H+ + 1,2-dianteisoheptadecanoyl-sn-glycerol 3-phosphate (14-methyl-hexadecanoyl, anteiso-C17) => CDP-1,2-dianteisoheptadecanoylglycerol (14-methyl-hexadecanoyl, anteiso-C17) + Diphosphate in the cytosol. anteisoheptadecanoyl-phosphatidate cytidylyltransferase, encoded by 470145.6.peg.3504.
- CDP-1,2-dianteisoheptadecanoylglycerol (14-methyl-hexadecanoyl, anteiso-C17) + Glycerol 3-phosphate => CMP + H+ + Phosphatidylglycerophosphate (14-methyl-hexadecanoyl, anteiso-C17) in the cytosol. anteisoheptadecanoyl-CDPdiacylglycerolsn-glycerol-3-phosphate 3-phosphatidyltransferase, encoded by 470145.6.peg.1392.
- H2O + Phosphatidylglycerophosphate (14-methyl-hexadecanoyl, anteiso-C17) => Phosphatidylglycerol (14-methyl-hexadecanoyl, anteiso-C17) + phosphate in the cytosol. anteisoheptadecanoyl-Phosphatidylglycerophosphate phosphohydrolase, encoded by 470145.6.peg.1391.
- CDP-1,2-dianteisoheptadecanoylglycerol (14-methyl-hexadecanoyl, anteiso-C17) + L-serine => CMP + H+ + Phosphatidylserine (14-methyl-hexadecanoyl, anteiso-C17) in the cytosol. anteisoheptadecanoyl-CDPdiacylglycerol-serine O-phosphatidyltransferase, encoded by 470145.6.peg.2758.
- H+ + Phosphatidylserine (14-methyl-hexadecanoyl, anteiso-C17) => CO2 + Phosphatidylethanolamine (14-methyl-hexadecanoyl, anteiso-C17) in the cytosol. anteisoheptadecanoyl-phosphatidylserine decarboxylase, encoded by 470145.6.peg.2759.
- CTP + H+ + 1,2-didodecanoyl-sn-glycerol 3-phosphate => CDP-1,2-didodecanoylglycerol + Diphosphate in the cytosol. CDP-diacylglycerol synthetase (n-C12:0) (EC 2.7.7.41), encoded by 470145.6.peg.3504.
- CDP-1,2-didodecanoylglycerol + Glycerol 3-phosphate => CMP + H+ + Phosphatidylglycerophosphate (didodecanoyl, n-C12:0) in the cytosol. Phosphatidylglycerol synthase (n-C12:0) (EC 2.7.8.5), encoded by 470145.6.peg.1392.
- H2O + Phosphatidylglycerophosphate (didodecanoyl, n-C12:0) => Phosphatidylglycerol (didodecanoyl, n-C12:0) + phosphate in the cytosol. phosphatidylglycerol phosphate phosphatase (n-C14:0) (EC 3.1.3.27), encoded by 470145.6.peg.1391.
- CDP-1,2-didodecanoylglycerol + L-serine => CMP + H+ + phosphatidylserine (didodecanoyl, n-C12:0) in the cytosol. Phosphatidylserine syntase (n-C12:0) (EC 2.7.8.8), encoded by 470145.6.peg.2758.
- H+ + phosphatidylserine (didodecanoyl, n-C12:0) => CO2 + phosphatidylethanolamine (didodecanoyl, n-C12:0) in the cytosol. Phosphatidylserine decarboxylase (n-C12:0) (EC 4.1.1.65), encoded by 470145.6.peg.2759.
- 1-tetradecanoyl-sn-glycerol 3-phosphate + Myristoyl-ACP (n-C14:0ACP) => acyl carrier protein + 1,2-ditetradecanoyl-sn-glycerol 3-phosphate in the cytosol. 1-tetradecanoyl-sn-glycerol 3-phosphate O-acyltransferase (n-C14:0) (EC 2.3.1.51), encoded by 470145.6.peg.934.
- 1-tetradec-7-enoyl-sn-glycerol 3-phosphate + cis-tetradec-7-enoyl-[acyl-carrier protein] (n-C14:1) => acyl carrier protein + 1,2-ditetradec-7-enoyl-sn-glycerol 3-phosphate in the cytosol. 1-tetradec-7-enoyl-sn-glycerol 3-phosphate O-acyltransferase (n-C14:1) (EC 2.3.1.51), encoded by 470145.6.peg.934.
- CTP + H+ + 1,2-ditetradec-7-enoyl-sn-glycerol 3-phosphate => CDP-1,2-ditetradec-7-enoylglycerol + Diphosphate in the cytosol. CDP-diacylglycerol synthetase (n-C14:1) (EC 2.7.7.41), encoded by 470145.6.peg.3504.
- CDP-1,2-ditetradec-7-enoylglycerol + Glycerol 3-phosphate => CMP + H+ + Phosphatidylglycerophosphate (ditetradec-7-enoyl, n-C14:1) in the cytosol. Phosphatidylglycerol synthase (n-C14:1), encoded by 470145.6.peg.1392.
- H2O + Phosphatidylglycerophosphate (ditetradec-7-enoyl, n-C14:1) => Phosphatidylglycerol (ditetradec-7-enoyl, n-C14:1) + phosphate in the cytosol. phosphatidylglycerol phosphate phosphatase (n-C14:1), encoded by 470145.6.peg.1391.
- CDP-1,2-ditetradec-7-enoylglycerol + L-serine => CMP + H+ + phosphatidylserine (ditetradec-7-enoyl, n-C14:1) in the cytosol. Phosphatidylserine syntase (n-C14:1), encoded by 470145.6.peg.2758.
- H+ + phosphatidylserine (ditetradec-7-enoyl, n-C14:1) => CO2 + phosphatidylethanolamine (ditetradec-7-enoyl, n-C14:1) in the cytosol. Phosphatidylserine decarboxylase (n-C14:1), encoded by 470145.6.peg.2759.
- 1-hexadecanoyl-sn-glycerol 3-phosphate + Palmitoyl-ACP (n-C16:0ACP) => acyl carrier protein + 1,2-dihexadecanoyl-sn-glycerol 3-phosphate in the cytosol. 1-hexadecanoyl-sn-glycerol 3-phosphate O-acyltransferase (n-C16:0) (EC 2.3.1.51), encoded by 470145.6.peg.934.
- 1-hexadec-9-enoyl-sn-glycerol 3-phosphate + cis-hexadec-9-enoyl-[acyl-carrier protein] (n-C16:1) => acyl carrier protein + 1,2-dihexadec-9-enoyl-sn-glycerol 3-phosphate in the cytosol. 1-hexadec-7-enoyl-sn-glycerol 3-phosphate O-acyltransferase (n-C16:1) (EC 2.3.1.51), encoded by 470145.6.peg.934.
- CTP + H+ + 1,2-dihexadec-9-enoyl-sn-glycerol 3-phosphate => CDP-1,2-dihexadec-9-enoylglycerol + Diphosphate in the cytosol. CDP-diacylglycerol synthetase (n-C16:1) (EC 2.7.7.41), encoded by 470145.6.peg.3504.
- CDP-1,2-dihexadec-9-enoylglycerol + Glycerol 3-phosphate => CMP + H+ + Phosphatidylglycerophosphate (dihexadec-9-enoyl, n-C16:1) in the cytosol. Phosphatidylglycerol synthase (n-C16:1) (EC 2.7.8.5), encoded by 470145.6.peg.1392.
- H2O + Phosphatidylglycerophosphate (dihexadec-9-enoyl, n-C16:1) => Phosphatidylglycerol (dihexadec-9-enoyl, n-C16:1) + phosphate in the cytosol. phosphatidylglycerol phosphate phosphatase (n-C16:1) (EC 3.1.3.27), encoded by 470145.6.peg.1391.
- CDP-1,2-dihexadec-9-enoylglycerol + L-serine => CMP + H+ + phosphatidylserine (dihexadec-9-enoyl, n-C16:1) in the cytosol. Phosphatidylserine syntase (n-C16:1) (EC 2.7.8.8), encoded by 470145.6.peg.2758.
- H+ + phosphatidylserine (dihexadec-9-enoyl, n-C16:1) => CO2 + phosphatidylethanolamine (dihexadec-9enoyl, n-C16:1) in the cytosol. Phosphatidylserine decarboxylase (n-C16:1) (EC 4.1.1.65), encoded by 470145.6.peg.2759.
- 1-octadecanoyl-sn-glycerol 3-phosphate + Octadecanoyl-ACP (n-C18:0ACP) => acyl carrier protein + 1,2-dioctadecanoyl-sn-glycerol 3-phosphate in the cytosol. 1-octadecanoyl-sn-glycerol 3-phosphate O-acyltransferase (n-C18:0) (EC 2.3.1.51), encoded by 470145.6.peg.934.
- 1-octadec-11-enoyl-sn-glycerol 3-phosphate + cis-octadec-11-enoyl-[acyl-carrier protein] (n-C18:1) => acyl carrier protein + 1,2-dioctadec-11-enoyl-sn-glycerol 3-phosphate in the cytosol. 1-octadec-7-enoyl-sn-glycerol 3-phosphate O-acyltransferase (n-C18:1) (EC 2.3.1.51), encoded by 470145.6.peg.934.
- CTP + H+ + 1,2-dioctadec-11-enoyl-sn-glycerol 3-phosphate => CDP-1,2-dioctadec-11-enoylglycerol + Diphosphate in the cytosol. CDP-diacylglycerol synthetase (n-C18:1) (EC 2.7.7.41), encoded by 470145.6.peg.3504.
- CDP-1,2-dioctadec-11-enoylglycerol + Glycerol 3-phosphate => CMP + H+ + Phosphatidylglycerophosphate (dioctadec-11-enoyl, n-C18:1) in the cytosol. Phosphatidylglycerol synthase (n-C18:1) (EC 2.7.8.5), encoded by 470145.6.peg.1392.
- H2O + Phosphatidylglycerophosphate (dioctadec-11-enoyl, n-C18:1) => Phosphatidylglycerol (dioctadec-11-enoyl, n-C18:1) + phosphate in the cytosol. phosphatidylglycerol phosphate phosphatase (n-C18:1) (EC 3.1.3.27), encoded by 470145.6.peg.1391.
- CDP-1,2-dioctadec-11-enoylglycerol + L-serine => CMP + H+ + phosphatidylserine (dioctadec-11-enoyl, n-C18:1) in the cytosol. Phosphatidylserine syntase (n-C18:1) (EC 2.7.8.8), encoded by 470145.6.peg.2758.
- H+ + phosphatidylserine (dioctadec-11-enoyl, n-C18:1) => CO2 + phosphatidylethanolamine (dioctadec-11-enoyl, n-C18:1) in the cytosol. Phosphatidylserine decarboxylase (n-C18:1) (EC 4.1.1.65), encoded by 470145.6.peg.2759.
- 1,2-Diacyl-sn-glycerol (didodecanoyl, n-C12:0) + ATP => ADP + H+ + 1,2-didodecanoyl-sn-glycerol 3-phosphate in the cytosol. diacylglycerol kinase (n-C12:0), encoded by 470145.6.peg.1856.
- 1,2-Diacyl-sn-glycerol (ditetradecanoyl, n-C14:0) + ATP => ADP + H+ + 1,2-ditetradecanoyl-sn-glycerol 3-phosphate in the cytosol. diacylglycerol kinase (n-C14:0), encoded by 470145.6.peg.1856.
- 1,2-Diacyl-sn-glycerol (ditetradec-7-enoyl, n-C14:1) + ATP => ADP + H+ + 1,2-ditetradec-7-enoyl-sn-glycerol 3-phosphate in the cytosol. diacylglycerol kinase (n-C14:1), encoded by 470145.6.peg.1856.
- 1,2-Diacyl-sn-glycerol (dihexadecanoyl, n-C16:0) + ATP => ADP + H+ + 1,2-dihexadecanoyl-sn-glycerol 3-phosphate in the cytosol. diacylglycerol kinase (n-C16:0) (EC 2.7.1.107), encoded by 470145.6.peg.1856.
- 1,2-Diacyl-sn-glycerol (dihexadec-9-enoyl, n-C16:1) + ATP => ADP + H+ + 1,2-dihexadec-9-enoyl-sn-glycerol 3-phosphate in the cytosol. diacylglycerol kinase (n-C16:1), encoded by 470145.6.peg.1856.
- 1,2-Diacyl-sn-glycerol (dioctadecanoyl, n-C18:0) + ATP => ADP + H+ + 1,2-dioctadecanoyl-sn-glycerol 3-phosphate in the cytosol. diacylglycerol kinase (n-C18:0), encoded by 470145.6.peg.1856.
- 1,2-Diacyl-sn-glycerol (dioctadec-11-enoyl, n-C18:1) + ATP => ADP + H+ + 1,2-dioctadec-11-enoyl-sn-glycerol 3-phosphate in the cytosol. diacylglycerol kinase (n-C18:1), encoded by 470145.6.peg.1856.
- sn-Glycero-3-phosphocholine + H2O => Choline + Glycerol 3-phosphate + H+ in the cytosol. Glycerophosphodiester Phosphodiesterase (Glycerophosphocholine) (EC 3.1.4.2, 3.1.4.46), encoded by 470145.6.peg.1558.
- Glycerol 3-phosphate + NAD+ <=> Dihydroxyacetone phosphate + H+ + NADH in the cytosol. Glycerol-3-Phosphate Dehydrogenase (NAD) (EC 1.1.1.8, 1.1.1.94), encoded by 470145.6.peg.1583.
- Dihydroxyacetone phosphate + H2O => glycerone + phosphate in the cytosol. Alkaline Phosphatase (EC 3.1.3, 3.1.3.1, 3.1.3.2), encoded by 470145.6.peg.3273 or 470145.6.peg.834.
- Glycerol 3-phosphate + NADP+ <=> Dihydroxyacetone phosphate + H+ + NADPH in the cytosol. glycerol-3-phosphate dehydrogenase (NADP) (EC 1.1.1.94), encoded by 470145.6.peg.1583.
- sn-Glycero-3-phosphoethanolamine + H2O => Ethanolamine + Glycerol 3-phosphate + H+ in the cytosol. Glycerophosphodiester phosphodiesterase (Glycerophosphoethanolamine) (EC 3.1.4.2, 3.1.4.46), encoded by 470145.6.peg.1558.
- Glycerophosphoglycerol + H2O => Glycerol 3-phosphate + Glycerol + H+ in the cytosol. Glycerophosphodiester phosphodiesterase (Glycerophosphoglycerol) (EC 3.1.4.46), encoded by 470145.6.peg.1558.
- 1,2-Dianteisoheptadecanoyl-sn-glycerol + ATP => ADP + H+ + 1,2-dianteisoheptadecanoyl-sn-glycerol 3-phosphate (14-methyl-hexadecanoyl, anteiso-C17) in the cytosol. anteisoheptadecanoyl-Diacylglycerol kinase, encoded by 470145.6.peg.1856.
- 1,2-Dianteisopentadecanoyl-sn-glycerol + ATP => ADP + H+ + 1,2-dianteisopentadecanoyl-sn-glycerol 3-phosphate (12-methyl-tetradecanoyl, anteiso-C15) in the cytosol. anteisopentadecanoyl-Diacylglycerol kinase, encoded by 470145.6.peg.1856.
- 1,2-Diisoheptadecanoyl-sn-glycerol + ATP => ADP + H+ + 1,2-diisoheptadecanoyl-sn-glycerol 3-phosphate (15-methyl-hexadecanoyl, iso-C17) in the cytosol. isoheptadecanoyl-Diacylglycerol kinase, encoded by 470145.6.peg.1856.
- 1,2-Diisohexadecanoyl-sn-glycerol + ATP => ADP + H+ + 1,2-diisohexadecanoyl-sn-glycerol 3-phosphate (14-methyl-pentadecanoyl, iso-C16) in the cytosol. isohexadecanoyl-Diacylglycerol kinase, encoded by 470145.6.peg.1856.
- 1,2-Diisopentadecanoyl-sn-glycerol + ATP => ADP + H+ + 1,2-diisopentadecanoyl-sn-glycerol 3-phosphate (13-methyl-tetradecanoyl, iso-C15) in the cytosol. isopentadecanoyl-Diacylglycerol kinase, encoded by 470145.6.peg.1856.
- 1,2-Diisotetradecanoyl-sn-glycerol + ATP => ADP + H+ + 1,2-diisotetradecanoyl-sn-glycerol 3-phosphate (12-methyl-tridecanoyl, iso-C14) in the cytosol. isotetradecanoyl-Diacylglycerol kinase, encoded by 470145.6.peg.1856.

Genes: 470145.6.peg.1456, 470145.6.peg.934, 470145.6.peg.3273, 470145.6.peg.834, 470145.6.peg.1787, 470145.6.peg.232, 470145.6.peg.1856, 470145.6.peg.3504, 470145.6.peg.1583, 470145.6.peg.1558, 470145.6.peg.1391, 470145.6.peg.1392, 470145.6.peg.2759, 470145.6.peg.2758

Subsystem: Glycerophospholipid metabolism